Roseburia intestinalis L1-82 (danielriosgarza/hungerGamesModel): Plant polysaccharide degradation
Organism: Roseburia intestinalis
15 reactions and 10 genes.

reaction | equation | compartment | EC | gene rule | PMID
arabinotriose arabinosidase | Arabinotriose + 2 H2O => 3 L-arabinose | extracellular | - | 536231.5.peg.1103 or 536231.5.peg.1131 or 536231.5.peg.1302 or 536231.5.peg.3286 | -
Arabinoxylan degradation, gut microbiota specific | Arabinoxylan, 30 xyl_D, 18 arab_L, 3 gal, 3 glc_D + 53 H2O => 18 L-arabinose + 3 D-Galactose + 3 D-glucose + 30 aldehydo-D-xylose | extracellular | - | - | -
Galactomannan degradation, assumed extracellular | Carob galactomannan, Gal:Man ratio 22/78. 220 gal, 780 man assumed + 999 H2O => 220 D-Galactose + 780 D-Mannose | extracellular | - | - | -
Glucomannan degradation, assumed extracellular | Konjac glucomannan, MW 77,500 (PMID:17962981), Man:Glc ~ 2:1. -> 286 man, 143 glc_D + 428 H2O => 286 D-Galactose + 143 D-glucose | extracellular | - | - | -
Inulin degradation by beta-2->1-fructanase | 29 H2O + Chicory inulin, 30 monosaccharide units (29 fru, 1 glc) on average => 29 D-Fructose + D-glucose | cytoplasm | - | - | -
Beta-2-1 fructan degradation, extracellular | 2 H2O + Kestose (2 fru, 1 glc inulin-type fructo-oligosaccharide) => 2 D-Fructose + D-glucose | extracellular | - | - | -
Beta-2-1 fructan degradation, extracellular | 4 H2O + Kestopentaose (4 fru, 1 glc inulin-type fructo-oligosaccharide) => 4 D-Fructose + D-glucose | extracellular | - | - | -
Beta-2-1 fructan degradation, extracellular | 3 H2O + Kestotetraose (3 fru, 1 glc inulin-type fructo-oligosaccharide) => 3 D-Fructose + D-glucose | extracellular | - | - | -
Alpha-galactosidase (EC 3.2.1.22) | H2O + mannotriose (beta-1,4) <=> D-Galactose + Melibiose | cytoplasm | - | 536231.5.peg.1240 or 536231.5.peg.370 or 536231.5.peg.758 | -
a-galactosidase (stachyose) | H2O + Stachyose <=> D-Galactose + Raffinose | cytoplasm | - | 536231.5.peg.1240 or 536231.5.peg.370 or 536231.5.peg.758 | -
Raffinose galactohydrolase | H2O + Raffinose => D-Galactose + Sucrose | cytoplasm | 3.2.1, 3.2.1.22 | 536231.5.peg.1240 or 536231.5.peg.370 or 536231.5.peg.758 | -
sucrose hydrolyzing enzyme | H2O + Sucrose => D-Fructose + D-glucose | cytoplasm | 2.4.1.10, 2.4.1.4, 2.4.1.9 | 536231.5.peg.1239 or 536231.5.peg.342 | -
raffinose hydrolyzing enzyme | H2O + Raffinose => D-Fructose + Melibiose | cytoplasm | 3.2.1.26 | 536231.5.peg.1237 | -
a-galactosidase (melibiose) | H2O + Melibiose => D-Galactose + D-glucose | cytoplasm | 3.2.1.22 | 536231.5.peg.1240 or 536231.5.peg.370 or 536231.5.peg.758 | -
Xylan degradation, assumed extracellular | 527 H2O + Oat spelt xylan, MW 79200 (DOI: 10.1002/masy.200551405) = 528 xyl_D => 528 aldehydo-D-xylose | extracellular | - | - | -

Genes: 536231.5.peg.1103, 536231.5.peg.1131, 536231.5.peg.1302, 536231.5.peg.3286, 536231.5.peg.1240, 536231.5.peg.370, 536231.5.peg.758, 536231.5.peg.1237, 536231.5.peg.1239, 536231.5.peg.342